ammonia assimilation cycle II in an organism or community that the file does not name
Subsystem of GCA_003315195.1 (dienerlab/2026_strain_course), a genome-scale metabolic model of an organism or community that the file does not name. It holds 5 reactions and 5 genes.

- NH3 + ATP + Undecaprenyl-diphospho-N-acetylmuramoyl-(N-acetylglucosamine)-L-alanyl-D-glutamyl-L-lysyl-D-alanyl-D-alanine → Phosphate + H+ + ADP + Undecaprenyl-diphospho-N-acetylmuramoyl-(N-acetylglucosamine)-L-alanyl-D-glutaminyl-L-lysyl-D-alanyl-D-alanine in the cytosol. glutamine synthetase, putative (EC 6.3.1.2), encoded by QNRV01000010_1_30.
- NH3 + ATP + Undecaprenyl-diphospho-N-acetylmuramoyl--N-acetylglucosamine-L-ala-D-glu-meso-2-6-diaminopimeloyl-D-ala-D-ala → Phosphate + H+ + ADP + Undecaprenyl-diphospho-N-acetylmuramoyl-(N-acetylglucosamine)-L-alanyl-D-glutaminyl-meso-2,6-diaminopimeloyl-D-alanyl-D-alanine in the cytosol. glutamine synthetase, putative (EC 6.3.1.2), encoded by QNRV01000010_1_30.
- H2O + NADP + L-Glutamate ⇌ H+ + NH3 + NADPH + 2-Oxoglutarate in the cytosol. L-Glutamate:NADP+ oxidoreductase (deaminating) (EC 1.4.1.3, 1.4.1.4), encoded by (QNRV01000005_1_111 or QNRV01000011_1_47 or QNRV01000017_1_49) and QNRV01000011_1_46. KEGG R00248; MetaNetX MNXR100086.
- 2 H+ + 2-Oxoglutarate + L-Glutamine + 2 Reducedferredoxin → 2 L-Glutamate + 2 Oxidizedferredoxin in the cytosol. L-Glutamate:ferredoxin oxidoreductase (transaminating) (EC 1.4.7.1), encoded by QNRV01000011_1_46.
- NH3 + ATP + L-Glutamate → Phosphate + H+ + ADP + L-Glutamine in the cytosol. L-Glutamate:ammonia ligase (ADP-forming) (EC 6.3.1.2), encoded by QNRV01000010_1_30. KEGG R00253; MetaNetX MNXR100024.